One subsystem of Escherichia_coli_K12_SEED_model (ErlonMendes/Engenharia-Quimica-MATLAB), a genome-scale metabolic model of Escherichia coli K-12: 6 reactions and 6 genes.

- Methylisocitrate ⇌ H2O + cis-2-Methylaconitate in the cytosol. (2S,3R)-3-Hydroxybutane-1,2,3-tricarboxylate hydro-lyase (EC 4.2.1.99), encoded by (peg.118) or (peg.1263).
- 2-Methylcitrate ⇌ H2O + cis-2-Methylaconitate in the cytosol. 2-Hydroxybutane-1,2,3-tricarboxylate hydro-lyase (EC 4.2.1.79), encoded by peg.331.
- PPi + Propionyladenylate → ATP + H+ + Propionate in the cytosol. Propanoate:CoA ligase (AMP-forming) (EC 6.2.1.1), encoded by peg.3979.
- Methylisocitrate ⇌ Pyruvate + Succinate in the cytosol. (2S,3R)-3-Hydroxybutane-1,2,3-tricarboxylate pyruvate-lyase (EC 4.1.3.30), encoded by peg.328.
- CoA + Propionyladenylate → AMP + Propionyl-CoA in the cytosol. Propinol adenylate:CoA ligase (AMP-forming) (EC 6.2.1.1), encoded by peg.3979.
- H2O + Oxaloacetate + Propionyl-CoA → CoA + H+ + 2-Methylcitrate in the cytosol. 2-Methylcitrate oxaloacetate-lyase (EC 4.1.3.31), encoded by peg.330.

Genes: peg.118, peg.1263, peg.3979, peg.328, peg.331, peg.330

Subsystem: Methylcitrate cycle